Reactions with no subsystem in Salmonella schwarzengrund (strain CVM19633) (part 3 of 6)
Subsystem of Path2Models BMID000000141821, a genome-scale metabolic model of Salmonella schwarzengrund (strain CVM19633). It holds 889 reactions and 580 genes.

286. MNXR24844_i, EC 2.7.7.72
   ATP + a tRNA precursor + 2 CTP(3-) <-> 3 diphosphate(3-) + a tRNA containing a 3' CCA end  (intracellular)
   Genes: MetaCyc_GH9O_3989_MONOMER

287. diphosphate phosphohydrolase (MNXR4373_i), EC 3.6.1.1
   H(+) + 2 phosphate <-> diphosphate(3-) + H2O  (intracellular)
   Genes: MetaCyc_GH9O_5544_MONOMER

288. MNXR20434_i, EC 2.7.7.42
   ATP + a glutamine synthase <-> diphosphate(3-) + adenylyl-glutamine synthase  (intracellular)
   Genes: MetaCyc_GH9O_3986_MONOMER

289. MNXR62077_i, EC 6.2.1.17
   diphosphate(3-) + AMP + propanoyl-CoA <-> CoA + ATP + propionate  (intracellular)
   Genes: MetaCyc_GH9O_3218_MONOMER

290. MNXR63654_i
   H(+) + CoA + ATP + NADPH + 3-hydroxypropanoate <-> diphosphate(3-) + AMP + H2O + NADP(+) + propanoyl-CoA  (intracellular)
   Genes: MetaCyc_GH9O_3218_MONOMER

291. MNXR63834_i, EC 2.3.1.176
   CoA + 3α,7α-dihydroxy-24-oxo-5β-cholestanoyl CoA <-> chenodeoxycholoyl-CoA + propanoyl-CoA  (intracellular)
   Genes: MetaCyc_GH9O_576_MONOMER or MetaCyc_GH9O_4928_MONOMER

292. MNXR61505_i, EC 2.3.1.176
   CoA + 3alpha,7alpha,12alpha-trihydroxy-24-oxo-5beta-cholestan-26-oyl-CoA(4-) <-> choloyl-CoA + propanoyl-CoA  (intracellular)
   Genes: MetaCyc_GH9O_576_MONOMER or MetaCyc_GH9O_4928_MONOMER

293. MNXR62082_i, EC 2.3.1.-
   phosphate + propanoyl-CoA <-> CoA + propanoyl phosphate  (intracellular)
   Genes: MetaCyc_GH9O_1055_MONOMER

294. MNXR61478_i, EC 2.3.3.5
   H2O + oxaloacetate + propanoyl-CoA <-> H(+) + CoA + (2S,3S)-2-methylcitrate(3-)  (intracellular)
   Genes: MetaCyc_GH9O_3220_MONOMER

295. MNXR34061_i, EC 4.2.1.117
   H2O + trans-2-methylaconitate <-> (2S,3S)-2-methylcitrate(3-)  (intracellular)
   Genes: MetaCyc_GH9O_3219_MONOMER

296. MNXR33677_i, EC 4.2.1.79
   (Z)-but-2-ene-1,2,3-tricarboxylate + H2O <-> (2S,3S)-2-methylcitrate(3-)  (intracellular)
   Genes: MetaCyc_GH9O_3219_MONOMER

297. MNXR63690_i, EC 1.3.1.84
   H(+) + NADPH + acryloyl-CoA(4-) <-> NADP(+) + propanoyl-CoA  (intracellular)
   Genes: MetaCyc_GH9O_3218_MONOMER

298. MNXR61996_i, EC 2.3.1.-
   formate + propanoyl-CoA <-> CoA + 2-oxobutanoate  (intracellular)
   Genes: MetaCyc_GH9O_4034_MONOMER

299. MNXR62625_i, EC 2.3.1.9
   CoA + β-ketovaleryl-CoA <-> acetyl-CoA(4-) + propanoyl-CoA  (intracellular)
   Genes: MetaCyc_GH9O_3749_MONOMER

300. MNXR62028_i, EC 2.3.1.9
   CoA + 2-methylacetoacetyl-CoA(4-) <-> acetyl-CoA(4-) + propanoyl-CoA  (intracellular)
   Genes: MetaCyc_GH9O_3749_MONOMER

301. MNXR62675_i, EC 1.2.1.-
   H(+) + NADH(2-) + propanoyl-CoA <-> CoA + NAD(+) + propanal  (intracellular)
   Genes: MetaCyc_GH9O_1051_MONOMER

302. MNXR22689_i, EC 1.1.1.1
   H(+) + NADH(2-) + 3-indoleglycolaldehyde <-> NAD(+) + indole-3-glycol  (intracellular)
   Genes: MetaCyc_GH9O_1491_MONOMER or MetaCyc_GH9O_1728_MONOMER or MetaCyc_GH9O_2684_MONOMER

303. (S)-3-methyl-2-oxopentanoate:NAD+ 2-oxidoreductase (CoA-methylbutanoylating) (MNXR32040_i), EC 1.2.1.-, 1.2.1.25
   CoA + (S)-3-methyl-2-oxovalerate + NAD(+) <-> NADH(2-) + CO(2) + 2-methylbutanoyl-CoA  (intracellular)
   Genes: MetaCyc_GH9O_191_MONOMER

304. MNXR37192_i, EC 2.3.1.168
   2-methylbutanoyl-CoA + an [apo BCAA dehydrogenase E2 protein] N6-dihydrolipoyl-L-lysine <-> [lipoamide acyltransferase] N6-S-[2-methylbutanoyl]dihydrolipoyl-L-lysine + CoA  (intracellular)

305. MNXR20554_i, EC 1.2.4.4
   (S)-3-methyl-2-oxovalerate + an [apo BCAA dehydrogenase E2 protein] N6-lipoyl-L-lysine <-> [lipoamide acyltransferase] N6-S-[2-methylbutanoyl]dihydrolipoyl-L-lysine + CO(2)  (intracellular)

306. MNXR62335_i, EC 1.1.5.6
   H(+) + an electron-transfer-related quinone + formate <-> CO(2) + an electron-transfer-related quinol  (intracellular)
   Genes: MetaCyc_GH9O_1727_MONOMER

307. MNXR49244_i, EC 1.1.5.-
   pyruvate + an electron-transfer-related quinol <-> an electron-transfer-related quinone + (R)-lactate  (intracellular)
   Genes: MetaCyc_GH9O_850_MONOMER or MetaCyc_GH9O_1622_MONOMER

308. MNXR49238_i, EC 1.4.5.-
   NH4(+) + pyruvate + an electron-transfer-related quinol <-> D-alanine zwitterion + H2O + an electron-transfer-related quinone  (intracellular)

309. MNXR62325_i, EC 1.4.5.1
   H2O + an electron-transfer-related quinone + a D-amino acid <-> NH4(+) + a 2-oxocarboxylate + an electron-transfer-related quinol  (intracellular)
   Genes: MetaCyc_GH9O_1414_MONOMER

310. MNXR49865_i, EC 1.1.5.3
   glycerone phosphate + an electron-transfer-related quinol <-> an electron-transfer-related quinone + sn-glycerol 3-phosphate(2-)  (intracellular)
   Genes: MetaCyc_GH9O_696_MONOMER or MetaCyc_GH9O_697_MONOMER or MetaCyc_GH9O_698_MONOMER or MetaCyc_GH9O_4370_MONOMER

311. MNXR62064_i, EC 2.7.8.20
   an MDO-6-(glycerophospho)-D-glucose + 1,2-diacyl-sn-glycerol <-> an MDO-O-glucose + sn-glycerol 3-phosphate(2-)  (intracellular)
   Genes: MetaCyc_GH9O_5703_MONOMER

312. RXN-13805
   hexadecanedioyl-CoA: C37H60N7O19P3S + sn-glycerol 3-phosphate(2-) <-> CoA + 1-C16:0-DCA-2-LPA: C19H35O9P  (intracellular)
   Genes: MetaCyc_GH9O_3992_MONOMER or MetaCyc_GH9O_5207_MONOMER

313. MNXR55516_i, EC 1.1.5.3, 1.1.99.5
   Ubiquinone-8 + sn-glycerol 3-phosphate(2-) <-> ubiquinol-8 + glycerone phosphate  (intracellular)
   Genes: MetaCyc_GH9O_696_MONOMER or MetaCyc_GH9O_697_MONOMER or MetaCyc_GH9O_698_MONOMER or MetaCyc_GH9O_4370_MONOMER

314. acyl-ACP:sn-glycerol-3-phosphate 1-O-acyltransferase (MNXR61130_i), EC 2.3.1.15
   sn-glycerol 3-phosphate(2-) + acyl-[acyl-carrier protein] <-> 1-acyl-sn-glycerol 3-phosphate + holo-[acyl-carrier protein]  (intracellular)
   Genes: MetaCyc_GH9O_3992_MONOMER or MetaCyc_GH9O_5207_MONOMER

315. acyl-ACP:1-acyl-sn-glycerol-3-phosphate 2-O-acyltransferase (MNXR61131_i), EC 2.3.1.51
   a 1,2-diacylglycerol-3-phosphate + holo-[acyl-carrier protein] <-> 1-acyl-sn-glycerol 3-phosphate + acyl-[acyl-carrier protein]  (intracellular)

316. RXN-13835
   acyl-[acyl-carrier protein] + a reduced flavodoxin + dioxygen <-> a 7-hydroxy-long-chain acyl-[acp]: + an oxidized flavodoxin + H2O  (intracellular)

317. MNXR24365_i
   H2O + dATP + an oxidized flavodoxin <-> ATP + a reduced flavodoxin  (intracellular)

318. MNXR24366_i
   H2O + dGTP(3-) + an oxidized flavodoxin <-> a reduced flavodoxin + GTP  (intracellular)

319. MNXR62120_i
   H2O + 2'-deoxyribonucleoside triphosphate + an oxidized flavodoxin <-> a reduced flavodoxin + ribonucleoside triphosphate  (intracellular)
   Genes: MetaCyc_GH9O_5592_MONOMER

320. RXN-13837
   7-oxoheptanoyl-[acyl-carrier-protein]: + an oxidized flavodoxin + H2O <-> a pimelyl-[acp] + a reduced flavodoxin + H(+)  (intracellular)

321. RXN-13834
   acyl-[acyl-carrier protein] + 2 a reduced flavodoxin + 3 dioxygen <-> a pimelyl-[acp] + an n-alkanal + 2 an oxidized flavodoxin + 3 H2O + H(+)  (intracellular)

322. RXN-13991
   a 7,8-dihydroxy-long-chain acyl-[acp]: + dioxygen + a reduced flavodoxin <-> 7-oxoheptanoyl-[acyl-carrier-protein]: + an n-alkanal + 2 H2O + an oxidized flavodoxin  (intracellular)

323. RXN-13836
   a 7-hydroxy-long-chain acyl-[acp]: + a reduced flavodoxin + dioxygen <-> a 7,8-dihydroxy-long-chain acyl-[acp]: + an oxidized flavodoxin + H2O  (intracellular)

324. MNXR24363_i
   H2O + dCTP(3-) + an oxidized flavodoxin <-> a reduced flavodoxin + CTP(3-)  (intracellular)

325. MNXR24364_i
   H2O + an oxidized flavodoxin + dUTP(3-) <-> UTP (3-) + a reduced flavodoxin  (intracellular)

326. MNXR24870_i, EC 2.7.7.59
   diphosphate(3-) + a uridylylated PII protein <-> a PII protein + UTP (3-)  (intracellular)
   Genes: MetaCyc_GH9O_272_MONOMER

327. MNXR14429_i, EC 3.1.3.2, 3.6.1.29, 3.6.1.5
   H(+) + 2 H(+) + UMP(2-) + 2 phosphate <-> UTP (3-) + 2 H2O  (intracellular)

328. MNXR9881_i, EC 3.6.1.5
   2 H2O + CTP(3-) <-> H(+) + 2 H(+) + CMP + 2 phosphate  (intracellular)

329. MNXR14612_i, EC 2.7.7.48, 2.7.7.6
   diphosphate(3-) + RNA <-> RNA + ribonucleoside triphosphate  (intracellular)
   Genes: MetaCyc_GH9O_4246_MONOMER or MetaCyc_GH9O_5131_MONOMER or MetaCyc_GH9O_5132_MONOMER

330. MNXR17217_i, EC 2.7.7.56, 2.7.7.8
   RNA + ribonucleoside diphosphate <-> RNA + phosphate  (intracellular)
   Genes: MetaCyc_GH9O_4083_MONOMER or MetaCyc_GH9O_3989_MONOMER

331. MNXR61660_i, EC 3.1.27.1, 3.1.27.5
   RNA + H2O <-> a 3' phosphooligonucleotide + nucleoside 3'-phosphate  (intracellular)
   Genes: MetaCyc_GH9O_666_MONOMER or MetaCyc_GH9O_1884_MONOMER or MetaCyc_GH9O_2936_MONOMER or MetaCyc_GH9O_4188_MONOMER

332. 3'-Ribonucleotide phosphohydrolase (MNXR56444_i), EC 3.1.3.31, 3.1.3.6
   H2O + nucleoside 3'-phosphate <-> ribonucleoside + phosphate  (intracellular)
   Genes: MetaCyc_GH9O_5530_MONOMER

333. Nucleotide phosphohydrolase (MNXR48454_i), EC 3.1.3.31
   H2O + a nucleotide <-> ribonucleoside + phosphate  (intracellular)
   Genes: MetaCyc_GH9O_5725_MONOMER

334. 5'-ribonucleotide phosphohydrolase (MNXR36394_i), EC 3.1.3.31, 3.1.3.5
   H2O + a nucleoside monophosphate <-> ribonucleoside + phosphate  (intracellular)
   Genes: MetaCyc_GH9O_2858_MONOMER or MetaCyc_GH9O_3066_MONOMER

335. Nucleoside-2',3'-cyclic-phosphate 3'-nucleotidohydrolase (MNXR56468_i), EC 3.1.4.16
   H2O + a nucleoside 2',3'-cyclic phosphate <-> H(+) + nucleoside 3'-phosphate  (intracellular)
   Genes: MetaCyc_GH9O_3989_MONOMER or MetaCyc_GH9O_5530_MONOMER

336. MNXR36946_i, EC 3.6.1.19
   H2O + ribonucleoside triphosphate <-> H(+) + diphosphate(3-) + a nucleoside monophosphate  (intracellular)
   Genes: MetaCyc_GH9O_170_MONOMER or MetaCyc_GH9O_3658_MONOMER

337. MNXR61637_i, EC 3.1.11.6
   H2O + single-stranded DNA <-> a single-stranded oligodeoxyribonucleotide + a nucleoside monophosphate  (intracellular)
   Genes: MetaCyc_GH9O_431_MONOMER or MetaCyc_GH9O_3152_MONOMER

338. MNXR36846_i, EC 3.1.11.2
   DNA <-> DNA + a nucleoside monophosphate  (intracellular)
   Genes: MetaCyc_GH9O_2039_MONOMER

339. MNXR61670_i, EC 3.1.4.1
   H2O + oligonucleotide <-> a nucleoside monophosphate + oligonucleotide  (intracellular)
   Genes: MetaCyc_GH9O_966_MONOMER

340. MNXR61634_i, EC 3.1.11.1
   H2O + DNA <-> DNA + a nucleoside monophosphate  (intracellular)
   Genes: MetaCyc_GH9O_966_MONOMER

341. MNXR37998_i, EC 3.1.13.1
   a tRNA precursor with a 5' extension and a long 3' trailer <-> a tRNA precursor with a 5' extension and a short 3' extension + a nucleoside monophosphate  (intracellular)
   Genes: MetaCyc_GH9O_666_MONOMER or MetaCyc_GH9O_1550_MONOMER or MetaCyc_GH9O_1884_MONOMER or MetaCyc_GH9O_4188_MONOMER

342. MNXR24313_i, EC 3.1.26.12
   a polycistronic tRNA precursor <-> a tRNA precursor with a 5' extension and a short 3' extension + a polycistronic tRNA precursor  (intracellular)
   Genes: MetaCyc_GH9O_666_MONOMER or MetaCyc_GH9O_1884_MONOMER or MetaCyc_GH9O_2337_MONOMER or MetaCyc_GH9O_4188_MONOMER

343. MNXR24306_i, EC 3.1.26.12
   a polycistronic tRNA precursor <-> a polycistronic tRNA precursor + a tRNA precursor with a 5' extension and a long 3' trailer  (intracellular)
   Genes: MetaCyc_GH9O_666_MONOMER or MetaCyc_GH9O_1884_MONOMER or MetaCyc_GH9O_2337_MONOMER or MetaCyc_GH9O_4188_MONOMER

344. MNXR36848_i, EC 3.1.13.1
   a nucleoside monophosphate <-> RNase II degradation substrate mRNA  (intracellular)
   Genes: MetaCyc_GH9O_666_MONOMER or MetaCyc_GH9O_1550_MONOMER or MetaCyc_GH9O_1884_MONOMER or MetaCyc_GH9O_4188_MONOMER

345. MNXR61738_i, EC 3.2.2.21
   DNA + an alkylated nucleobase <-> an alkylated DNA + H2O  (intracellular)
   Genes: MetaCyc_GH9O_900_MONOMER

346. GTP:GTP guanylyltransferase (MNXR8828_i), EC 2.7.7.65
   2 diphosphate(3-) + c-di-GMP(2-) <-> 2 GTP  (intracellular)
   Genes: MetaCyc_GH9O_3198_MONOMER

347. MNXR63935_i, EC 2.5.1.75
   Dimethylallyl diphosphate + polynucleotide <-> diphosphate(3-) + a tRNA containing N6-dimethylallyladenosine  (intracellular)
   Genes: MetaCyc_GH9O_5482_MONOMER

348. MNXR62670_i, EC 6.2.1.3
   2 H(+) + 3-oxocholest-4-en-26-oate + CoA + ATP <-> diphosphate(3-) + AMP + 3-oxocholest-4-en-26-oyl-CoA  (intracellular)
   Genes: MetaCyc_GH9O_1395_MONOMER

349. MNXR22341_i, EC 6.2.1.3
   diphosphate(3-) + AMP + 3-[(3aS,4S,7aS)-7a-methyl-1,5-dioxo-octahydro-1H-inden-4-yl]propanoyl-CoA <-> CoA + ATP + 9,17-dioxo-1,2,3,4,10,19-hexanorandrostan-5-oate  (intracellular)
   Genes: MetaCyc_GH9O_1395_MONOMER

350. RXN66-484
   pristanate + CoA + ATP <-> pristanoyl-CoA + diphosphate(3-) + AMP  (intracellular)
   Genes: MetaCyc_GH9O_1395_MONOMER

351. RXN66-480
   phytenate: C20H37O2 + ATP + CoA <-> phytenoyl-CoA: C41H68N7O17P3S + AMP + diphosphate(3-)  (intracellular)
   Genes: MetaCyc_GH9O_1395_MONOMER

352. MNXR64149_i, EC 6.2.1.-
   diphosphate(3-) + AMP + a straight chain 2,3,4-saturated fatty acyl CoA <-> CoA + ATP + a straight chain 2,3,4-saturated fatty acid  (intracellular)
   Genes: MetaCyc_GH9O_1395_MONOMER

353. MNXR2010_i, EC 6.2.1.3
   diphosphate(3-) + AMP + oleoyl-CoA(4-) <-> CoA + ATP + oleate  (intracellular)
   Genes: MetaCyc_GH9O_1395_MONOMER

354. MNXR22988_i, EC 6.2.1.3
   diphosphate(3-) + AMP + acyl-CoA <-> CoA + ATP + oleate  (intracellular)
   Genes: MetaCyc_GH9O_1395_MONOMER

355. MNXR2041_i, EC 6.2.1.2, 6.2.1.3
   diphosphate(3-) + AMP + octanoyl-CoA(4-) <-> CoA + ATP + octanoate  (intracellular)
   Genes: MetaCyc_GH9O_1395_MONOMER

356. MNXR37668_i, EC 6.2.1.20
   ATP + octanoate + holo-[acyl-carrier protein] <-> diphosphate(3-) + AMP + an octanoyl-[acp]  (intracellular)
   Genes: MetaCyc_GH9O_3736_MONOMER

357. MNXR37882_i, EC 2.3.1.41
   CO(2) + a 3-oxo-decanoyl-[acp] + holo-[acyl-carrier protein] <-> an octanoyl-[acp] + a malonyl-[acp]  (intracellular)

358. MNXR63989_i, EC 2.3.1.181
   an octanoyl-[acp] + lipoylprotein <-> a [lipoyl-carrier protein] N6-octanoyl-L-lysine + holo-[acyl-carrier protein]  (intracellular)
   Genes: MetaCyc_GH9O_2911_MONOMER

359. MNXR63877_i
   ATP + octanoate + lipoylprotein <-> diphosphate(3-) + AMP + a [lipoyl-carrier protein] N6-octanoyl-L-lysine  (intracellular)

360. MNXR63990_i, EC 2.8.1.8
   2 5'-deoxyadenosine + 2 L-methionine zwitterion + a [lipoyl-carrier protein] N6-lipoyl-L-lysine <-> 2 S-adenosyl-L-methionine + a [lipoyl-carrier protein] N6-octanoyl-L-lysine + 2 hydrogen sulfide  (intracellular)
   Genes: MetaCyc_GH9O_2915_MONOMER

361. MNXR62408_i, EC 2.1.1.185
   H(+) + 2-O-methylguanosine2251 in 23S rRNA + S-adenosyl-L-homocysteine <-> guanosine2251 in 23S rRNA + S-adenosyl-L-methionine  (intracellular)
   Genes: MetaCyc_GH9O_5492_MONOMER

362. S-adenosyl-L-methionine:uroporphyrinogen-III C-methyltransferase (MNXR5475_i), EC 2.1.1.107
   H(+) + S-adenosyl-L-homocysteine + precorrin-1(8-) <-> S-adenosyl-L-methionine + uroporphyrinogen III(8-)  (intracellular)
   Genes: MetaCyc_GH9O_4317_MONOMER or MetaCyc_GH9O_4874_MONOMER

363. MNXR6043_i, EC 2.1.1.107
   S-adenosyl-L-homocysteine + precorrin-2(7-) <-> S-adenosyl-L-methionine + precorrin-1(8-)  (intracellular)
   Genes: MetaCyc_GH9O_4874_MONOMER

364. MNXR5286_i, EC 2.1.1.107
   H(+) + 2 S-adenosyl-L-homocysteine + precorrin-2(7-) <-> 2 S-adenosyl-L-methionine + uroporphyrinogen III(8-)  (intracellular)
   Genes: MetaCyc_GH9O_4874_MONOMER

365. S-adenosyl-L-methionine:tRNA 5-methylaminomethyl-2-thiouridine methyltransferase (MNXR59168_i), EC 2.1.1.61
   H(+) + S-adenosyl-L-homocysteine + tRNA containing 5-methylaminomethyl-2-thiouridylate <-> S-adenosyl-L-methionine + a tRNA containing 5-aminomethyl-2-thiouridine  (intracellular)
   Genes: MetaCyc_GH9O_589_MONOMER

366. MNXR57386_i, EC 2.1.1.171
   H(+) + N2-methylguanine966 in 16S rRNA + S-adenosyl-L-homocysteine <-> guanine966 in 16S rRNA + S-adenosyl-L-methionine  (intracellular)
   Genes: MetaCyc_GH9O_4426_MONOMER

367. MNXR24845_i, EC 2.1.1.33
   S-adenosyl-L-homocysteine + N7-methylguanine46 in tRNA <-> guanine46 in tRNA + S-adenosyl-L-methionine  (intracellular)
   Genes: MetaCyc_GH9O_3865_MONOMER

368. MNXR63937_i
   S-adenosyl-L-homocysteine + a protein containing methylthiolated aspartate <-> S-adenosyl-L-methionine + protein polypeptide chain  (intracellular)
   Genes: MetaCyc_GH9O_2642_MONOMER

369. MNXR61742_i, EC 3.4.11.15, 3.4.11.20, 3.4.11.21, 3.4.11.3, 3.4.11.6, 3.4.18.1, 3.4.21.-, 3.4.21.1, 3.4.21.10, 3.4.21.100, 3.4.21.102, 3.4.21.103, 3.4.21.106, 3.4.21.107, 3.4.21.108, 3.4.21.109, 3.4.21.112, 3.4.21.117, 3.4.21.118, 3.4.21.12, 3.4.21.19, 3.4.21.2, 3.4.21.20, 3.4.21.25, 3.4.21.26, 3.4.21.3, 3.4.21.34, 3.4.21.35, 3.4.21.36, 3.4.21.37, 3.4.21.39, 3.4.21.4, 3.4.21.48, 3.4.21.49, 3.4.21.50, 3.4.21.53, 3.4.21.57, 3.4.21.59, 3.4.21.61, 3.4.21.62, 3.4.21.63, 3.4.21.64, 3.4.21.65, 3.4.21.66, 3.4.21.67, 3.4.21.70, 3.4.21.71, 3.4.21.76, 3.4.21.78, 3.4.21.79, 3.4.21.80, 3.4.21.81, 3.4.21.82, 3.4.21.90, 3.4.21.91, 3.4.21.92, 3.4.21.93, 3.4.21.94, 3.4.21.96, 3.4.21.97, 3.4.21.99, 3.4.22.1, 3.4.22.10, 3.4.22.15, 3.4.22.16, 3.4.22.2, 3.4.22.25, 3.4.22.27, 3.4.22.3, 3.4.22.30, 3.4.22.31, 3.4.22.32, 3.4.22.33, 3.4.22.34, 3.4.22.35, 3.4.22.37, 3.4.22.38, 3.4.22.39, 3.4.22.41, 3.4.22.42, 3.4.22.43, 3.4.22.44, 3.4.22.46, 3.4.22.47, 3.4.22.48, 3.4.22.50, 3.4.22.51, 3.4.22.52, 3.4.22.6, 3.4.22.67, 3.4.22.7, 3.4.22.8, 3.4.23.1, 3.4.23.12, 3.4.23.16, 3.4.23.18, 3.4.23.19, 3.4.23.2, 3.4.23.20, 3.4.23.21, 3.4.23.22, 3.4.23.23, 3.4.23.24, 3.4.23.25, 3.4.23.26, 3.4.23.28, 3.4.23.29, 3.4.23.3, 3.4.23.30, 3.4.23.31, 3.4.23.32, 3.4.23.34, 3.4.23.40, 3.4.23.41, 3.4.23.42, 3.4.23.44, 3.4.23.47, 3.4.23.49, 3.4.23.5, 3.4.24.1, 3.4.24.11, 3.4.24.12, 3.4.24.15, 3.4.24.17, 3.4.24.18, 3.4.24.20, 3.4.24.21, 3.4.24.22, 3.4.24.23, 3.4.24.24, 3.4.24.25, 3.4.24.26, 3.4.24.27, 3.4.24.28, 3.4.24.29, 3.4.24.30, 3.4.24.31, 3.4.24.33, 3.4.24.34, 3.4.24.35, 3.4.24.36, 3.4.24.37, 3.4.24.38, 3.4.24.39, 3.4.24.40, 3.4.24.41, 3.4.24.42, 3.4.24.43, 3.4.24.44, 3.4.24.45, 3.4.24.46, 3.4.24.47, 3.4.24.48, 3.4.24.49, 3.4.24.50, 3.4.24.51, 3.4.24.52, 3.4.24.53, 3.4.24.54, 3.4.24.6, 3.4.24.60, 3.4.24.61, 3.4.24.62, 3.4.24.63, 3.4.24.65, 3.4.24.66, 3.4.24.67, 3.4.24.69, 3.4.24.72, 3.4.24.73, 3.4.24.74, 3.4.24.78, 3.4.24.81, 3.4.24.83, 3.4.24.85, 3.4.25.1, 5.3.4.1
   protein polypeptide chain <-> a peptide  (intracellular)
   Genes: MetaCyc_GH9O_4106_MONOMER or MetaCyc_GH9O_3119_MONOMER or MetaCyc_GH9O_396_MONOMER or MetaCyc_GH9O_4368_MONOMER or MetaCyc_GH9O_568_MONOMER or MetaCyc_GH9O_887_MONOMER or MetaCyc_GH9O_1288_MONOMER or MetaCyc_GH9O_1526_MONOMER or MetaCyc_GH9O_2045_MONOMER or MetaCyc_GH9O_4075_MONOMER or MetaCyc_GH9O_4186_MONOMER or MetaCyc_GH9O_2485_MONOMER

370. MNXR61756_i, EC 3.4.14.2, 3.4.14.4, 3.4.15.1, 3.4.15.4, 3.4.15.5
   H2O + oligopeptide <-> a peptide + dipeptide  (intracellular)
   Genes: MetaCyc_GH9O_1794_MONOMER

371. MNXR61746_i, EC 3.4.11.4
   H2O + tripeptide <-> an L-amino acid + dipeptide  (intracellular)
   Genes: MetaCyc_GH9O_2284_MONOMER

372. MNXR36926_i, EC 3.4.13.9
   L-proline + an L-amino acid <-> a dipeptide with proline at carboxy terminal + H2O  (intracellular)
   Genes: MetaCyc_GH9O_4930_MONOMER

373. MNXR37938_i, EC 3.4.19.-
   aspartate(1-) + an L-amino acid <-> β-aspartyl dipeptide + H2O  (intracellular)
   Genes: MetaCyc_GH9O_5666_MONOMER

374. MNXR61739_i, EC 3.4.11.1, 3.4.11.14, 3.4.11.16, 3.4.11.9, 3.4.16.5, 3.4.17.1, 3.4.17.18, 3.4.17.19
   H2O + a peptide <-> an L-amino acid + a peptide  (intracellular)
   Genes: MetaCyc_GH9O_5624_MONOMER or MetaCyc_GH9O_3801_MONOMER

375. MNXR61958_i, EC 2.3.2.2
   5-L-glutamyl amino acid + a peptide <-> a (5-L-glutamyl)-L-peptide + an L-amino acid  (intracellular)
   Genes: MetaCyc_GH9O_4401_MONOMER

376. MNXR61741_i, EC 3.4.11.-, 3.4.11.13, 3.4.11.22, 3.4.11.23
   H2O + protein polypeptide chain <-> an L-amino acid + a peptide  (intracellular)
   Genes: MetaCyc_GH9O_396_MONOMER

377. MNXR61806_i, EC 3.4.24.32, 3.5.1.28
   H2O + peptidoglycan <-> N-acetylmuramate + a peptide  (intracellular)
   Genes: MetaCyc_GH9O_502_MONOMER or MetaCyc_GH9O_3511_MONOMER or MetaCyc_GH9O_3713_MONOMER or MetaCyc_GH9O_5480_MONOMER

378. MNXR61783_i, EC 3.4.21.83, 3.4.24.16, 3.4.24.70
   oligopeptide <-> a peptide  (intracellular)
   Genes: MetaCyc_GH9O_4451_MONOMER or MetaCyc_GH9O_568_MONOMER or MetaCyc_GH9O_887_MONOMER or MetaCyc_GH9O_1288_MONOMER or MetaCyc_GH9O_1526_MONOMER or MetaCyc_GH9O_2045_MONOMER or MetaCyc_GH9O_4075_MONOMER or MetaCyc_GH9O_4186_MONOMER

379. MNXR61786_i, EC 3.4.21.89
   H2O + a peptide with a leader sequence <-> a leader sequence + a peptide  (intracellular)
   Genes: MetaCyc_GH9O_343_MONOMER

380. MNXR61744_i, EC 3.4.11.18
   H2O + a protein with N-terminal methionine <-> L-methionine zwitterion + a peptide  (intracellular)
   Genes: MetaCyc_GH9O_274_MONOMER

381. MNXR57577_i, EC 4.1.99.17
   3 H(+) + 5'-deoxyadenosine + formate + L-methionine zwitterion + 4-amino-2-methyl-5-phosphonatomethylpyrimidine(2-) + carbon monoxide <-> S-adenosyl-L-methionine + 5-amino-1-(5-phosphonato-D-ribosyl)imidazol-3-ium  (intracellular)
   Genes: MetaCyc_GH9O_5143_MONOMER

382. MNXR57392_i, EC 2.1.1.178
   H(+) + 5-methylcytosine1407 in 16S rRNA + S-adenosyl-L-homocysteine <-> cytosine1407 in 16S rRNA + S-adenosyl-L-methionine  (intracellular)
   Genes: MetaCyc_GH9O_1357_MONOMER

383. MNXR1632_i, EC 2.1.1.64
   H(+) + S-adenosyl-L-homocysteine + ubiquinol-8 <-> S-adenosyl-L-methionine + 3-demethylubiquinol-8  (intracellular)
   Genes: MetaCyc_GH9O_708_MONOMER

384. MNXR61903_i, EC 2.1.1.80
   S-adenosyl-L-methionine + peptidyl-glutamate <-> a protein-L-glutamate--O5-methyl-ester + S-adenosyl-L-homocysteine  (intracellular)
   Genes: MetaCyc_GH9O_1240_MONOMER

385. MNXR62022_i, EC 3.1.1.61
   methanol + peptidyl-glutamate <-> a protein-L-glutamate--O5-methyl-ester + H2O  (intracellular)
   Genes: MetaCyc_GH9O_1241_MONOMER

386. RXN-13826
   precorrin-7: C44H52N4O14 + S-adenosyl-L-methionine <-> precorrin-8X(7-) + S-adenosyl-L-homocysteine + 2 H(+)  (intracellular)

387. RXN-13824
   precorrin-6B + S-adenosyl-L-methionine <-> precorrin-7: C44H52N4O14 + S-adenosyl-L-homocysteine + CO(2) + 3 H(+)  (intracellular)

388. MNXR4115_i, EC 2.1.1.130
   H(+) + precorrin-3A(7-) + S-adenosyl-L-homocysteine <-> S-adenosyl-L-methionine + precorrin-2(7-)  (intracellular)

389. MNXR63613_i, EC 4.99.1.3
   4 H(+) + cobalt-precorrin-2 <-> precorrin-2(7-) + Co(2+)  (intracellular)
   Genes: MetaCyc_GH9O_1078_MONOMER

390. MNXR61936_i, EC 1.3.1.76
   2 H(+) + NADH(2-) + sirohydrochlorin <-> H(+) + precorrin-2(7-) + NAD(+)  (intracellular)
   Genes: MetaCyc_GH9O_4317_MONOMER

391. MNXR61443_i, EC 1.1.1.178
   H(+) + NADH(2-) + 2-methylacetoacetyl-CoA(4-) <-> 2-methyl-3-hydroxybutyryl-CoA + NAD(+)  (intracellular)

392. MNXR64201_i, EC 4.2.1.17
   H2O + 2-methylbut-2-enoyl-CoA <-> 2-methyl-3-hydroxybutyryl-CoA  (intracellular)

393. MNXR22890_i, EC 1.1.1.1
   H(+) + NADH(2-) + isobutyraldehyde <-> isobutanol + NAD(+)  (intracellular)
   Genes: MetaCyc_GH9O_1491_MONOMER or MetaCyc_GH9O_1728_MONOMER or MetaCyc_GH9O_2684_MONOMER

394. RXN0-7024
   (-)-ureidoglycolate + NAD(+) <-> oxalurate + NADH(2-) + H(+)  (intracellular)
   Genes: MetaCyc_GH9O_3029_MONOMER

395. MNXR22908_i, EC 1.1.1.1
   H(+) + NADH(2-) + 2-methylbutanal <-> 2-methylbutan-1-ol + NAD(+)  (intracellular)
   Genes: MetaCyc_GH9O_1491_MONOMER or MetaCyc_GH9O_1728_MONOMER or MetaCyc_GH9O_2684_MONOMER

396. MNXR64215_i, EC 1.1.1.-
   H2O + 2 NAD(+) + UDP-N-acetyl-alpha-D-mannosamine <-> 3 H(+) + 2 NADH(2-) + UDP-N-acetyl-beta-D-mannosaminouronate  (intracellular)
   Genes: MetaCyc_GH9O_4856_MONOMER

397. MNXR56888_i, EC 2.4.1.180
   H(+) + UDP + beta-D-ManNAcA-(1->4)-alpha-D-GlcNAc-1-diphospho-ditrans,octacis-undecaprenol <-> N-acetyl-D-glucosaminyldiphospho-ditrans,octacis-undecaprenol + UDP-N-acetyl-beta-D-mannosaminouronate  (intracellular)
   Genes: MetaCyc_GH9O_4864_MONOMER

398. UDP-N-acetyl-D-glucosamine:undecaprenyl-phosphate N-acetyl-D-glucosamine phosphotransferase (MNXR39721_i), EC 2.7.8.33
   UDP-N-acetyl-alpha-D-glucosamine(2-) + ditrans,octacis-undecaprenyl phosphate <-> N-acetyl-D-glucosaminyldiphospho-ditrans,octacis-undecaprenol + UMP(2-)  (intracellular)
   Genes: MetaCyc_GH9O_4853_MONOMER

399. MNXR37391_i, EC 2.7.8.13
   ditrans,octacis-undecaprenyl phosphate + UDP-N-acetylmuramoyl-L-alanyl-γ-D-glutamyl-L-lysyl-D-alanine <-> N-acetylmuramoyl-L-alanyl-γ-D-glutamyl-L-lysyl- D-alanyl-diphosphoundecaprenol + UMP(2-)  (intracellular)
   Genes: MetaCyc_GH9O_158_MONOMER

400. MNXR62354_i, EC 2.4.1.227
   H(+) + N-acetylmuramoyl-L-alanyl-D-glutamyl-L-lysyl-D-alanine-diphosphoundecaprenyl-N-acetylglucosamine + UDP <-> N-acetylmuramoyl-L-alanyl-γ-D-glutamyl-L-lysyl- D-alanyl-diphosphoundecaprenol + UDP-N-acetyl-alpha-D-glucosamine(2-)  (intracellular)
   Genes: MetaCyc_GH9O_161_MONOMER

401. MNXR62270_i, EC 2.4.1.227
   H(+) + N-acetylglucosamine--N-acetylmuramyl-(pentapeptide) pyrophosphoryl-decaprenol + UDP <-> N-acetylmuramoyl-pentapeptide-diphospho-decaprenol + UDP-N-acetyl-alpha-D-glucosamine(2-)  (intracellular)
   Genes: MetaCyc_GH9O_161_MONOMER

402. MNXR62269_i, EC 2.7.8.-
   UDP-N-acetylmuramoyl-L-alanyl-D-glutamyl-6-carboxy-L-lysyl-D-alanyl-D-alanine + trans,octacis-decaprenyl phosphate <-> N-acetylmuramoyl-pentapeptide-diphospho-decaprenol + UMP(2-)  (intracellular)
   Genes: MetaCyc_GH9O_158_MONOMER

403. MNXR36198_i, EC 2.7.8.13
   UDP-N-acetylmuramoyl-L-alanyl-gamma-D-glutamyl-L-lysyl-D-alanyl-D-alanine(3-) + ditrans,octacis-undecaprenyl phosphate <-> undecaprenyldiphosphonato-N-acetylmuramoyl-L-alanyl-D-gamma-glutamyl-L-lysyl-D-alanyl-D-alanine + UMP(2-)  (intracellular)
   Genes: MetaCyc_GH9O_158_MONOMER

404. RXN-14025
   UMP(2-) + H2O <-> uridine + phosphate  (intracellular)
   Genes: MetaCyc_GH9O_3066_MONOMER

405. MNXR64216_i, EC 3.6.1.45
   H2O + UDP-sugar <-> 2 H(+) + alpha-D-hexose 1-phosphate(2-) + UMP(2-)  (intracellular)
   Genes: MetaCyc_GH9O_3066_MONOMER

406. MNXR38095_i, EC 2.3.1.129
   UDP-N-acetyl-alpha-D-glucosamine(2-) + an (3R)-3-hydroxymyristoyl-[acp] <-> UDP-3-O-[(3R)-3-hydroxytetradecanoyl]-N-acetyl-alpha-D-glucosamine + holo-[acyl-carrier protein]  (intracellular)
   Genes: MetaCyc_GH9O_291_MONOMER

407. MNXR37479_i
   intracellular S0 + holo-[acyl-carrier protein] <-> a perthiol + intracellular S0  (intracellular)

408. MNXR37480_i
   a DsrEFH complex + a perthiol <-> [DsrEFH complex] persulfide + holo-[acyl-carrier protein]  (intracellular)

409. MNXR21810_i
   a DsrEFH complex + [DsrC] persulfide <-> [DsrEFH complex] persulfide + a DsrC sulfur carrier protein  (intracellular)

410. MNXR21792_i
   a DsrC protein with an intramolecular disulfide bond <-> a DsrC sulfur carrier protein  (intracellular)

411. MNXR21790_i, EC 1.8.99.1
   3 H2O + [DsrC] persulfide <-> HSO(3)(-) + a DsrC sulfur carrier protein  (intracellular)
   Genes: MetaCyc_GH9O_3647_MONOMER or MetaCyc_GH9O_3648_MONOMER

412. MNXR23192_i
   H(+) + HSO(3)(-) <-> HSO(3)(-)  (intracellular)

413. MNXR21811_i, EC 1.8.99.1
   3 H2O + [DsrC] persulfide <-> HSO(3)(-) + a DsrC protein with an intramolecular disulfide bond  (intracellular)
   Genes: MetaCyc_GH9O_3647_MONOMER or MetaCyc_GH9O_3648_MONOMER

414. MNXR37478_i
   a DsrC protein with an intramolecular disulfide bond + hydrogen sulfide <-> [DsrC] persulfide  (intracellular)

415. MNXR37931_i
   a cis-Δ3-decenoyl-[acp] + a malonyl-[acp] <-> a 3-oxo-cis-Δ5-dodecenoyl-[acp] + CO(2) + holo-[acyl-carrier protein]  (intracellular)
   Genes: MetaCyc_GH9O_590_MONOMER

416. MNXR24130_i, EC 1.1.1.100
   H(+) + a 3-oxo-cis-Δ5-dodecenoyl-[acp] + NADPH <-> a 3R-hydroxy cis Δ5-dodecenoyl-[acp] + NADP(+)  (intracellular)
   Genes: MetaCyc_GH9O_2325_MONOMER

417. MNXR24131_i, EC 4.2.1.59
   a trans-Δ3-cis-Δ5-dodecenoyl-[acp] + H2O <-> a 3R-hydroxy cis Δ5-dodecenoyl-[acp]  (intracellular)

418. MNXR64024_i, EC 1.1.1.100
   H(+) + a cis,cis-delta5,23-3-oxo-C42:2-[acp] + NADPH <-> a cis,cis-delta5,23-3-hydroxyC42:2-[acp] + NADP(+)  (intracellular)
   Genes: MetaCyc_GH9O_2325_MONOMER

419. MNXR64017_i, EC 1.1.1.100
   H(+) + a cis,cis-delta15,33-3-oxo-C52:2-[acp] + NADPH <-> a cis,cis-delta15,33-3-hydroxy C52:2-[acp] + NADP(+)  (intracellular)
   Genes: MetaCyc_GH9O_2325_MONOMER

420. MNXR23932_i, EC 1.1.1.100
   H(+) + a 3-oxo-stearoyl-[acp] + NADPH <-> a (R)-3-hydroxystearoyl-[acp] + NADP(+)  (intracellular)
   Genes: MetaCyc_GH9O_2325_MONOMER